One subsystem of 1809.26 (emmamglass/ProbioticsAndWomensHealth), a genome-scale metabolic model of Mycobacterium ulcerans: 17 reactions and 35 genes.
The model file names no subsystems; reactions are grouped by the subsystem or pathway that their identifiers have in BiGG, VMH, KEGG or MetaCyc, so a group may be only a fragment of its pathway.
Identifiers like gah:GAH_01669 are KEGG genes, often of other species, which seem to stand in for this genome's matching genes.

reaction | equation | compartment | EC | gene rule | PMID
Methylamine:L-glutamate N-methyltransferase | L-Glutamate + Methanamine <=> N-Methyl-L-glutamate + NH3 | cytosol | 2.1.1.21 | gah:GAH_01669 | -
5,10-methylenetetrahydromethanopterin:glycine hydroxymethyltransferase | H4MPT + L-Serine <=> H2O + Glycine + 5,10-Methylenetetrahydromethanopterin | cytosol | 2.1.2.-, 2.1.2.1 | mul:MUL_4902 or mul:MUL_0188 | -
5,10-Methylenetetrahydromethanopterin:coenzyme-F420 oxidoreductase | Reduced coenzyme F420 + 5,10-Methylenetetrahydromethanopterin <=> Coenzyme F420 + 5-Methyl-H4MPT + H+ | cytosol | 1.5.98.2, 1.5.99.11 | gru:GCWB2_11310 or fal:FRAAL3106 or mfj:MFLOJ_08070 or mll:B1R94_16695 or mchi:AN480_04710 or hdl:HALDL1_03000 or ast:Asulf_02156 or agm:DCE93_00245 or fal:FRAAL4875 or halr:EFA46_004740 or salr:FQU85_08510 or spri:SPRI_3761 or mtp:Mthe_0205 or tcu:Tcur_2584 or csu:CSUB_C0386 | -
GTP:2-phospho-L-lactate guanylyltransferase | (2S)-2-(phosphonatooxy)propanoate + GTP <=> PPi + lactyl-(2)-diphospho-(5')-guanosine | cytosol | 2.7.7.68 | mmi:MMAR_1731 | -
(2S)-Lactyl-2-Diphospho-5'-Guanosine:7,8-Didemethyl-8-Hydroxy-5-Deazariboflavin Lactylphosphotransferase | 7,8-didemethyl-8-hydroxy-5-deazariboflavin + lactyl-(2)-diphospho-(5')-guanosine => 10-[(2S,3S,4R)-5-{[(1S)-1-carboxylatoethyl phosphonato]oxy}-2,3,4-trihydroxypentyl]-8-hydroxy- 2,4-dioxo-2H,3H,4H,10H-pyrimido[4,5-b]quinolin-3-ide + H+ + GMP | cytosol | 2.7.8.28 | mul:MUL_2606 | -
L-glutamate:coenzyme F420-0 ligase (GDP-forming) | 10-[(2S,3S,4R)-5-{[(1S)-1-carboxylatoethyl phosphonato]oxy}-2,3,4-trihydroxypentyl]-8-hydroxy- 2,4-dioxo-2H,3H,4H,10H-pyrimido[4,5-b]quinolin-3-ide + L-Glutamate + GTP => Coenzyme F420-1 + Phosphate + GDP + H+ | cytosol | 6.3.2.31 | mul:MUL_2607 or rrd:RradSPS_0882 | -
L-glutamate:coenzyme F420-1 ligase (GDP-forming) | Coenzyme F420-1 + L-Glutamate + GTP => GDP + Phosphate + H+ + Coenzyme F420 | cytosol | 6.3.2.34 | mul:MUL_2607 or rrd:RradSPS_0882 | -
4-hydroxyphenylpyruvate:5-amino-6-(D-ribitylamino)uracil 4-hydroxybenzyltransferase | H2O + 2 S-Adenosyl-L-methionine + p-hydroxyphenylpyruvate + 4--1-D-Ribitylamino-5-aminouracil => NH3 + 2 L-Methionine + 3 H+ + Oxalate + 2 5'-Deoxyadenosine + 7,8-didemethyl-8-hydroxy-5-deazariboflavin | cytosol | 2.5.1.77 | mul:MUL_1020 | -
carbon-monoxide,water:ferredoxin oxidoreductase | CO2 + 3 H+ + Reducedferredoxin <=> H2O + CO + Oxidizedferredoxin | cytosol | 1.2.7.4 | fpl:Ferp_2563 | -
Coenzyme B:coenzyme M:methanophenazine oxidoreductase | CoM-S-S-CoB + Dihydromethanophenazine <=> HTP + Methanophenazine + CoM | cytosol | 1.8.98.1 | arac:E0W69_001825 | -
Fructose-Bisphosphate Aldolase, Putative | Glycerone-phosphate + Glyceraldehyde3-phosphate <=> D-fructose-1,6-bisphosphate | cytosol | 4.1.2.13 | mmi:MMAR_0669 | -
Phosphofructokinase | ATP + D-fructose-6-phosphate <=> D-fructose-1,6-bisphosphate + ADP + H+ | cytosol | 2.7.1.11 | mli:MULP_01856 | -
Fructose-1,6-Bisphosphatase, Putative / D-Fructose-1,6-Bisphosphate 1-Phosphohydrolase, Putative / Fbpase, Putative | H2O + D-fructose-1,6-bisphosphate <=> Phosphate + D-fructose-6-phosphate | cytosol | 3.1.3.11 | mul:MUL_0180 | -
RXN-2962 | S-(Hydroxymethyl)glutathione + NAD <=> S-Formylglutathione + NADH + H+ | cytosol | 1.-.-.-, 1.1.1.284 | gpo:GPOL_c28920 or mul:MUL_0470 or bts:Btus_1061 | -
S-FORMYLGLUTATHIONE-HYDROLASE-RXN | H2O + S-Formylglutathione <=> GSH + Formate + H+ | cytosol | 3.1.2.12 | rdp:RD2015_402 or hyr:BSY239_2540 | -
S-(Hydroxymethyl)Glutathione Synthase | GSH + Formaldehyde <=> S-(Hydroxymethyl)glutathione | cytosol | 4.4.1.22 | mamo:A6B35_25035 | -
Formate dehydrogenase (NADP+) | NADP + Formate => NADPH + CO2 | cytosol | 1.17.1.10, 1.2.1.43 | dgi:Desgi_3847 | -

Subsystem: Methane metabolism